Starch and sucrose metabolism in Lactobacillus delbrueckii subsp. bulgaricus (strain ATCC BAA-365)
Subsystem of Path2Models BMID000000141606, a genome-scale metabolic model of Lactobacillus delbrueckii subsp. bulgaricus (strain ATCC BAA-365). It holds 6 reactions and 5 genes.
The model assigns no subsystems; reactions are grouped by the KEGG pathway of their KEGG reaction, so a group may be only a fragment of its pathway. Arrows are two-way because the pipeline did not curate directions.

- beta-D-fructofuranose 6-phosphate(2-) ⇌ alpha-D-glucose 6-phosphate(2-) in the intracellular. alpha-D-Glucose 6-phosphate ketol-isomerase (EC 5.3.1.9), encoded by LBUL_0625.
- alpha-D-glucose 6-phosphate(2-) ⇌ alpha-D-glucose 1-phosphate(2-) in the intracellular. alpha-D-Glucose 1-phosphate 1,6-phosphomutase (EC 5.4.2.10, 5.4.2.2, 5.4.2.5, 5.4.2.6, 5.4.2.8), encoded by LBUL_1643.
- H(+) + diphosphate(3-) + UDP-D-glucose(2-) ⇌ H(+) + UTP (3-) + alpha-D-glucose 1-phosphate(2-) in the intracellular. UTP:alpha-D-glucose-1-phosphate uridylyltransferase (EC 2.7.7.9), encoded by LBUL_0498.
- sucrose + phosphate ⇌ beta-D-fructofuranose + alpha-D-glucose 1-phosphate(2-) in the intracellular. sucrose:phosphate alpha-D-glucosyltransferase (EC 2.4.1.7), encoded by LBUL_0059.
- H(+) + alpha-D-glucose 6-phosphate(2-) + ADP ⇌ ATP + alpha-D-glucose in the intracellular. ATP:alpha-D-glucose 6-phosphotransferase (EC 2.7.1.1, 2.7.1.2), encoded by LBUL_0099.
- H2O + alpha-D-glucose 6-phosphate(2-) ⇌ phosphate + alpha-D-glucose in the intracellular. alpha-D-Glucose 6-phosphate phosphohydrolase (EC 3.1.3.9), encoded by LBUL_0099.

Genes: LBUL_0625, LBUL_1643, LBUL_0099, LBUL_0498, LBUL_0059